1138383.25 (emmamglass/ProbioticsAndWomensHealth): genome-scale metabolic model of Mycobacterium paraintracellulare
File 1138383.25.sbml in the GitHub repository emmamglass/ProbioticsAndWomensHealth.

The model has 1502 reactions, 1650 metabolites and 1986 genes. Metabolites by compartment: cytosol 1604, extracellular 46.
The model file names no subsystems; reactions are grouped by the subsystem or pathway that their identifiers have in BiGG, VMH, KEGG or MetaCyc, so a group may be only a fragment of its pathway.

Subsystems (reactions, genes):
- Reactions with no subsystem: 117, 248
- Purine metabolism: 80, 129
- Porphyrin and chlorophyll metabolism: 51, 60
- Exchange and demand reactions: 47, 0
- Pyrimidine metabolism: 46, 64
- Fatty acid biosynthesis: 43, 104
- Transport: 39, 0
- Arginine and proline metabolism: 33, 71
- Phenylalanine metabolism: 32, 104
- Glycine, serine and threonine metabolism: 31, 53
- Cysteine and methionine metabolism: 27, 36
- Glycolysis / Gluconeogenesis: 27, 91
- Ubiquinone and other terpenoid-quinone biosynthesis: 27, 61
- Alanine, aspartate and glutamate metabolism: 23, 37
- Glycerophospholipid metabolism: 23, 23
- Valine, leucine and isoleucine degradation: 21, 132
- Tyrosine metabolism: 21, 29
- Pentose phosphate pathway: 20, 30
- Nicotinate and nicotinamide metabolism: 20, 27
- Fatty acid elongation: 19, 73
- Benzoate degradation: 19, 69
- Phenylalanine, tyrosine and tryptophan biosynthesis: 17, 24
- Pyruvate metabolism: 17, 56
- Tryptophan metabolism: 17, 45
- Valine, leucine and isoleucine biosynthesis: 17, 17
- Steroid hormone biosynthesis: 15, 16
- Fructose and mannose metabolism: 15, 27
- Starch and sucrose metabolism: 15, 27
- Chlorocyclohexane and chlorobenzene degradation: 15, 18
- Aminobenzoate degradation: 15, 19
- Methane metabolism: 14, 48
- Terpenoid backbone biosynthesis: 14, 15
- Histidine metabolism: 14, 38
- One carbon pool by folate: 14, 11
- Biosynthesis of 12-, 14- and 16-membered macrolides: 14, 8
- Citrate cycle (TCA cycle): 13, 25
- Glyoxylate and dicarboxylate metabolism: 13, 43
- Pantothenate and CoA biosynthesis: 13, 23
- Steroid biosynthesis: 13, 4
- Folate biosynthesis: 13, 15
- Fatty Acid Degradation: 12, 152
- Amino sugar and nucleotide sugar metabolism: 12, 18
- Glutathione metabolism: 12, 18
- Lysine biosynthesis: 11, 28
- Drug metabolism - other enzymes: 11, 14
- Sulfur metabolism: 10, 40
- Limonene and pinene degradation: 10, 82
- Metabolism of xenobiotics by cytochrome P450: 10, 17
- Riboflavin metabolism: 10, 11
- Chloroalkane and chloroalkene degradation: 9, 40
- Selenocompound metabolism: 9, 29
- Nitrogen metabolism: 9, 23
- Vitamin B6 metabolism: 9, 10
- beta-Alanine metabolism: 8, 100
- Geraniol degradation: 8, 51
- Fluorobenzoate degradation: 8, 10
- Streptomycin biosynthesis: 8, 17
- Pentose and glucuronate interconversions: 8, 32
- Glycerolipid metabolism: 8, 53
- Thiamine metabolism: 8, 7
- Carotenoid biosynthesis: 8, 7
- Lipopolysaccharide biosynthesis: 8, 6
- Propanoate metabolism: 7, 12
- Galactose metabolism: 7, 24
- Xylene degradation: 7, 6
- Styrene degradation: 7, 13
- Steroid degradation: 7, 34
- Butanoate metabolism: 7, 21
- Taurine and hypotaurine metabolism: 6, 6
- Caprolactam degradation: 6, 31
- alpha-Linolenic acid metabolism: 6, 9
- Drug metabolism - cytochrome P450: 6, 18
- Peptidoglycan biosynthesis: 6, 13
- Arachidonic acid metabolism: 6, 2
- Biotin metabolism: 6, 12
- Sesquiterpenoid and triterpenoid biosynthesis: 6, 2
- Glucosinolate biosynthesis: 6, 1
- Biosynthesis of unsaturated fatty acids: 5, 52
- Toluene degradation: 5, 16
- Primary bile acid biosynthesis: 5, 8
- Lysine degradation: 5, 25
- Penicillin and cephalosporin biosynthesis: 5, 7
- Cyanoamino acid metabolism: 5, 8
- Ascorbate and aldarate metabolism: 5, 21
- C5-Branched dibasic acid metabolism: 5, 9
- Monoterpenoid biosynthesis: 5, 15
- Synthesis and degradation of ketone bodies: 4, 10
- D-Arginine and D-ornithine metabolism: 4, 20
- Phenylpropanoid biosynthesis: 4, 9
- Nitrotoluene degradation: 4, 2
- Polycyclic aromatic hydrocarbon degradation: 4, 7
- Tetracycline biosynthesis: 4, 4
- Carbon fixation pathways in prokaryotes: 4, 11
- Inositol phosphate metabolism: 4, 5
- Biosynthesis of type II polyketide products: 4, 4
- fatty acid beta-oxidation II (peroxisome): 3, 52
- Retinol metabolism: 3, 20
- Ether lipid metabolism: 3, 4
- Carbon fixation in photosynthetic organisms: 3, 6
- D-Alanine metabolism: 3, 5
- Biosynthesis of ansamycins: 3, 6
- D-Glutamine and D-glutamate metabolism: 3, 5
- phytyl diphosphate biosynthesis: 3, 1
- Novobiocin biosynthesis: 3, 1
- Naphthalene degradation: 2, 16
- Puromycin biosynthesis: 2, 2
- Aminoacyl-tRNA biosynthesis: 2, 4
- molybdenum cofactor biosynthesis: 2, 9
- Polyketide sugar unit biosynthesis: 2, 1
- Butirosin and neomycin biosynthesis: 2, 3
- Sphingolipid metabolism: 2, 4
- Ethylbenzene degradation: 1, 7
- pyruvate fermentation to acetate and lactate I: 1, 15
- superpathway of cytosolic glycolysis (plants), pyruvate dehydrogenase and TCA cycle: 1, 10
- enterobacterial common antigen biosynthesis: 1, 1
- Tropane, piperidine and pyridine alkaloid biosynthesis: 1, 4
- unsaturated, even numbered fatty acid beta-oxidation: 1, 36
- superpathway of seleno-compound metabolism: 1, 4
- Phosphonate and phosphinate metabolism: 1, 1
- N-Glycan biosynthesis: 1, 4
- phenazine-1-carboxylate biosynthesis: 1, 1
- Biosynthesis of siderophore group nonribosomal peptides: 1, 2
- cyanate degradation: 1, 4
- Biosynthesis of vancomycin group antibiotics: 1, 1
- methanol oxidation to carbon dioxide: 1, 2
- 4-hydroxyphenylacetate degradation: 1, 2
- mycinamicin biosynthesis: 1, 1
- beta-alanine biosynthesis II: 1, 5
- Clavulanic acid biosynthesis: 1, 1
- Bisphenol degradation: 1, 2
- citrate lyase activation: 1, 1
- gallate degradation II: 1, 2
- L-lysine degradation VI: 1, 1
- bile acid 7alpha-dehydroxylation: 1, 2
- Isoflavonoid biosynthesis: 1, 1
- sulfide oxidation III (persulfide dioxygenase): 1, 1
- Lipoic acid metabolism: 1, 1
- acetyl-CoA fermentation to butanoate II: 1, 1
- iron reduction and absorption: 1, 0
- type IV lipoteichoic acid biosynthesis (S. pneumoniae): 1, 0
- suberin monomers biosynthesis: 1, 0
- L-lysine biosynthesis I: 1, 0
- nitrogen fixation II (flavodoxin): 1, 0
- L-proline biosynthesis II (from arginine): 1, 0
- nitrite-dependent anaerobic methane oxidation: 1, 0

Biomass reaction Biomass Reaction: 0.4 Protein biosynthesis + 0.15 RNA transcription + 0.05 DNA replication + 0.05 Lipid + 0.2 Cofactor Pool + 20 H2O + 20 ATP => Biomass + 20 ADP + 20 Phosphate